Murein Biosynthesis in an organism or community that the file does not name
Subsystem of iJO1366_heterologous (escher/escher.github.io), a genome-scale metabolic model of an organism or community that the file does not name. It holds 15 reactions.
The model file names no subsystems; reactions are grouped by the subsystem or pathway that their identifiers have in BiGG, VMH, KEGG or MetaCyc, so a group may be only a fragment of its pathway.

1. Murein polymerizing transglycosylase
   2 Undecaprenyl-diphospho-N-acetylmuramoyl-(N-acetylglucosamine)-L-ala-D-glu-meso-2,6-diaminopimeloyl-D-ala-D-ala [cytosol] => 2 Undecaprenyl diphosphate [cytosol] + Two linked disacharide pentapeptide murein units (uncrosslinked, middle of chain) [periplasm] + 2 H+ [cytosol]

2. Murein crosslinking transpeptidase 1A:(A2pm->D-ala) (periplasm)
   Two linked disacharide pentapeptide murein units (uncrosslinked, middle of chain) => Two disacharide linked murein units, pentapeptide crosslinked tetrapeptide (A2pm->D-ala) (middle of chain) + D-Alanine  (periplasm)

3. Murein D,D-carboxypeptidase (murein5px4p) (periplasm), EC 3.4.16.4
   H2O + Two disacharide linked murein units, pentapeptide crosslinked tetrapeptide (A2pm->D-ala) (middle of chain) => Two disacharide linked murein units, tetrapeptide corsslinked tetrapeptide (A2pm->D-ala) (middle of chain) + D-Alanine  (periplasm)

4. Murein L,D-carboxypeptidase (murein5px4p) (periplasm), EC 3.4.17.13
   H2O + Two disacharide linked murein units, pentapeptide crosslinked tetrapeptide (A2pm->D-ala) (middle of chain) => Two disacharide linked murein units, tripeptide crosslinked tetrapeptide (A2pm->D-ala) (middle of chain) + D-Alanyl-D-alanine  (periplasm)

5. Murein crosslinking transpeptidase 1B:(A2pm->A2pm) (periplasm)
   Two linked disacharide pentapeptide murein units (uncrosslinked, middle of chain) => Two disacharide linked murein units, pentapeptide corsslinked tripeptide (A2pm->A2pm) (middle of chain) + D-Alanyl-D-alanine  (periplasm)

6. Murein L,D-carboxypeptidase (murein5px3p) (periplasm), EC 3.4.17.13
   H2O + Two disacharide linked murein units, pentapeptide corsslinked tripeptide (A2pm->A2pm) (middle of chain) => Two disacharide linked murein units, tripeptide crosslinked tripeptide (A2pm->A2pm) (middle of chain) + D-Alanyl-D-alanine  (periplasm)

7. Murein D,D-carboxypeptidase (murein5p5p) (periplasm), EC 3.4.16.4
   H2O + Two linked disacharide pentapeptide murein units (uncrosslinked, middle of chain) => Two linked disacharide pentapeptide and tetrapeptide murein units (uncrosslinked, middle of chain) + D-Alanine  (periplasm)

8. Murein D,D-carboxypeptidase (murein5p4p) (periplasm), EC 3.4.16.4
   H2O + Two linked disacharide pentapeptide and tetrapeptide murein units (uncrosslinked, middle of chain) => Two linked disacharide tetrapeptide murein units (uncrosslinked, middle of chain) + D-Alanine  (periplasm)

9. Murein L,D-carboxypeptidase (murein4p4p) (periplasm), EC 3.4.17.13
   H2O + Two linked disacharide tetrapeptide murein units (uncrosslinked, middle of chain) => Two linked disacharide tetrapeptide and tripeptide murein units (uncrosslinked, middle of chain) + D-Alanine  (periplasm)

10. Murein L,D-carboxypeptidase (murein4p3p) (periplasm), EC 3.4.17.13
   H2O + Two linked disacharide tetrapeptide and tripeptide murein units (uncrosslinked, middle of chain) => Two linked disacharide tripeptide murein units (uncrosslinked, middle of chain) + D-Alanine  (periplasm)

11. Murein L,D-carboxypeptidase (murein5p5p) (periplasm), EC 3.4.17.13
   H2O + Two linked disacharide pentapeptide murein units (uncrosslinked, middle of chain) => D-Alanyl-D-alanine + Two linked disacharide pentapeptide and tripeptide murein units (uncrosslinked, middle of chain)  (periplasm)

12. Murein D,D-carboxypeptidase (murein5p3p) (periplasm), EC 3.4.16.4
   H2O + Two linked disacharide pentapeptide and tripeptide murein units (uncrosslinked, middle of chain) => D-Alanine + Two linked disacharide tetrapeptide and tripeptide murein units (uncrosslinked, middle of chain)  (periplasm)

13. Murein polymerizing transglycosylase 2 (three linked units)
   Undecaprenyl-diphospho-N-acetylmuramoyl-(N-acetylglucosamine)-L-ala-D-glu-meso-2,6-diaminopimeloyl-D-ala-D-ala [cytosol] + Two linked disacharide pentapeptide murein units (uncrosslinked, middle of chain) [periplasm] => Three linked disacharide pentapeptide murein units (uncrosslinked, middle of chain) [periplasm] + Undecaprenyl diphosphate [cytosol] + H+ [cytosol]

14. Murein crosslinking transpeptidase 1A:(A2pm->D-ala) (periplasm)
   Three linked disacharide pentapeptide murein units (uncrosslinked, middle of chain) => Three disacharide linked murein units (pentapeptide crosslinked tetrapeptide (A2pm->D-ala) tetrapeptide corsslinked tetrapeptide (A2pm->D-ala)) (middle of chain) + 2 D-Alanine  (periplasm)

15. Murein D,D-carboxypeptidase (murein5px4px4p) (periplasm), EC 3.4.16.4
   Three disacharide linked murein units (pentapeptide crosslinked tetrapeptide (A2pm->D-ala) tetrapeptide corsslinked tetrapeptide (A2pm->D-ala)) (middle of chain) + H2O => Three disacharide linked murein units (tetrapeptide crosslinked tetrapeptide (A2pm->D-ala) & tetrapeptide corsslinked tetrapeptide (A2pm->D-ala)) (middle of chain) + D-Alanine  (periplasm)